AGORA2 Staphylococcus aureus 930918 3: Fatty acid oxidation
Organism: Staphylococcus aureus 930918 3
9 reactions and 8 genes.

- Acetyl-CoA + Butanoyl-CoA <-> 3-Oxohexanoyl-CoA + Coenzyme A in the cytosol. acetyl-CoA C-acyltransferase (butanoyl-CoA) (r) (EC 2.3.1.16), encoded by (SA930_RS05195 or SA930_RS00400 or SA930_RS10900) or (SA930_RS05195 or SA930_RS10900).
- Acetyl-CoA + Hexanoyl-CoA (n-C6:0CoA) <-> 3-Oxooctanoyl-CoA + Coenzyme A in the cytosol. acetyl-CoA C-acyltransferase (hexanoyl-CoA) (r) (EC 2.3.1.16), encoded by SA930_RS05195 or SA930_RS00400 or SA930_RS10900.
- Acetyl-CoA + Octanoyl-CoA (n-C8:0CoA) <-> 3-Oxodecanoyl-CoA + Coenzyme A in the cytosol. acetyl-CoA C-acyltransferase (octanoyl-CoA) (r) (EC 2.3.1.16), encoded by SA930_RS05195 or SA930_RS00400 or SA930_RS10900.
- Acetyl-CoA + Decanoyl-CoA (n-C10:0CoA) <-> 3-Oxododecanoyl-CoA + Coenzyme A in the cytosol. acetyl-CoA C-acyltransferase (decanoyl-CoA) (r) (EC 2.3.1.16), encoded by SA930_RS05195 or SA930_RS00400 or SA930_RS10900.
- Acetyl-CoA + Dodecanoyl-CoA (n-C12:0CoA) <-> 3-Oxotetradecanoyl-CoA + Coenzyme A in the cytosol. acetyl-CoA C-acyltransferase (dodecanoyl-CoA) (r) (EC 2.3.1.16), encoded by SA930_RS00400 or SA930_RS05195 or SA930_RS10900.
- Acetyl-CoA + Tetradecanoyl-CoA (n-C14:0CoA) <-> 3-oxopalmitoyl-CoA(4-) + Coenzyme A in the cytosol. acetyl-CoA C-acyltransferase (tetradecanoyl-CoA) (r) (EC 2.3.1.16), encoded by SA930_RS10900 or SA930_RS00400 or SA930_RS05195.
- Acetyl-CoA + ATP + Bicarbonate -> ADP + proton + Malonyl-CoA + hydrogenphosphate in the cytosol. Acetyl Coenzyme A Carboxylase (EC 6.4.1.2), encoded by SA930_RS00880 or SA930_RS00875.
- acyl carrier protein + Malonyl-CoA <-> Coenzyme A + Malonyl-[acyl-carrier protein] in the cytosol. Malonyl Coenzyme A-Acp Transacylase (EC 2.3.1.85), encoded by SA930_RS04660.
- acyl carrier protein + Acetyl-CoA <-> Acetyl-ACP + Coenzyme A in the cytosol. Acetyl Coenzyme A Acp Transacylase (EC 2.3.1.38), encoded by SA930_RS12000 and SA930_RS11995.